One subsystem of ModelinRefCondition_q8h2 (SystemsBioinformatics/cbmpy), a genome-scale metabolic model of an organism or community that the file does not name: 7 reactions.
The model file names no subsystems; reactions are grouped by the subsystem or pathway that their identifiers have in BiGG, VMH, KEGG or MetaCyc, so a group may be only a fragment of its pathway.

1. 1,4-dihydroxy-2-naphthoate phytyltransferase
   2 Oxidized ferredoxin + Phytyl diphosphate + 1,4-Dihydroxy-2-naphthoate → H+ + CO2 + Diphosphate + 2 Reduced ferredoxin + Demethylphylloquinone  (cytosol)

2. homogenitisate phytyltransferase, EC 2.5.1.115
   H+ + Homogentisate + Phytyl diphosphate → CO2 + Diphosphate + 2-Methyl-6-phytylquinol  (cytosol)

3. tocopherol cyclase (d), EC 5.5.1.24
   2-Methyl-6-phytylquinol → delta-Tocopherol  (cytosol)

4. tocopherol O-methyltransferase(2), EC 2.1.1.95
   S-Adenosyl-L-methionine + delta-Tocopherol ⇌ H+ + S-Adenosyl-L-homocysteine + beta-Tocopherol  (cytosol)

5. 2-methyl-6-phytylbenzoquinone methyltransferase, EC 2.1.1.295
   S-Adenosyl-L-methionine + 2-Methyl-6-phytylquinol ⇌ H+ + S-Adenosyl-L-homocysteine + 2,3-Dimethyl-5-phytylquinol  (cytosol)

6. tocopherol cyclase (g), EC 5.5.1.24
   2,3-Dimethyl-5-phytylquinol ⇌ gamma-Tocopherol  (cytosol)

7. tocopherol O-methyltransferase, EC 2.1.1.95
   S-Adenosyl-L-methionine + gamma-Tocopherol ⇌ H+ + S-Adenosyl-L-homocysteine + alpha-Tocopherol  (cytosol)

Subsystem: Ubiquinone and other pterpenoids biosynthesis